One subsystem of SRR9219986.asm1 (Gibbons-Lab/2021_microbiome_course_data), a genome-scale metabolic model of an organism or community that the file does not name: 32 reactions and 30 genes.
The model file names no subsystems; reactions are grouped by the subsystem or pathway that their identifiers have in BiGG, VMH, KEGG or MetaCyc, so a group may be only a fragment of its pathway.

1. Acireductone dioxygenase, EC 1.13.11.54
   1,2-Dihydroxy-5-(methylthio)pent-1-en-3-one + O2 -> 4-Methylthio-2-oxobutanoate + Formate + H+  (cytosol)

2. Methionine transaminase, EC 2.6.1.5, 2.6.1.57
   4-Methylthio-2-oxobutanoate + L-Glutamate <-> 2-Oxoglutarate + H+ + L-Methionine  (cytosol)
   Genes: k141_59_158 or k141_99_30

3. Methionine adenosyltransferase, EC 2.5.1.6
   ATP + H2O + L-Methionine -> S-Adenosyl-L-methionine + Phosphate + Diphosphate  (cytosol)
   Genes: k141_57_18

4. Cytosine 5 methyltransferase, EC 2.1.1.37
   S-Adenosyl-L-methionine + Cytosine <-> 5-Methylcytosine + S-Adenosyl-L-homocysteine + H+  (cytosol)
   Genes: k141_159_25 or k141_252_1

5. S-adenosylhomocysteine nucleosidase, EC 3.2.2.9
   S-Adenosyl-L-homocysteine + H2O -> Adenine + S-Ribosyl-L-homocysteine  (cytosol)
   Genes: k141_221_25 or k141_221_26

6. S-ribosylhomocysteine cleavage enzyme, EC 4.4.1.21
   S-Ribosyl-L-homocysteine -> 4,5-dihydroxy-2,3-pentanedione + L-Homocysteine  (cytosol)
   Genes: k141_37_3

7. Autoinducer-2 kinase
   ATP + 4,5-dihydroxy-2,3-pentanedione -> ADP + (4S)-4-hydroxy-5-phosphonooxypentane-2,3-dione + H+  (cytosol)
   Genes: k141_247_45

8. Phospho-AI-2 isomerase
   (4S)-4-hydroxy-5-phosphonooxypentane-2,3-dione -> 3-hydroxy-5-phosphonooxypentane-2,4-dione  (cytosol)
   Genes: k141_247_38

9. 3-hydroxy-2,4-pentadione 5-phosphate thiolase
   Coenzyme A + 3-hydroxy-5-phosphonooxypentane-2,4-dione -> Acetyl-CoA + Dihydroxyacetone phosphate  (cytosol)
   Genes: k141_247_39

10. Homoserine O trans acetylase, EC 2.3.1.31
   Acetyl-CoA + L-Homoserine -> O Acetyl L homoserine + Coenzyme A  (cytosol)
   Genes: k141_175_41 or k141_33_59

11. O acetylhomoserine  thiol  lyase, EC 2.5.1.49
   O Acetyl L homoserine + Methanethiol -> Acetate + H+ + L-Methionine  (cytosol)
   Genes: k141_58_90

12. Metb1 (rev), EC 2.5.1.48
   O Acetyl L homoserine + L-Cysteine <-> Acetate + L-Cystathionine + H+  (cytosol)
   Genes: k141_23_59 or k141_77_73

13. Cystathionine g lyase, EC 4.4.1.1
   L-Cystathionine + H2O -> 2-Oxobutanoate + L-Cysteine + Ammonium  (cytosol)
   Genes: k141_33_59 or k141_77_73

14. O-succinylhomoserine lyase (L-cysteine), EC 2.5.1.48
   L-Cysteine + O-Succinyl-L-homoserine -> L-Cystathionine + H+ + Succinate  (cytosol)
   Genes: k141_23_59 or k141_77_73

15. Cystathionine b-lyase, EC 4.4.1.8
   L-Cystathionine + H2O -> L-Homocysteine + Ammonium + Pyruvate  (cytosol)
   Genes: k141_172_3 or k141_192_3 or k141_23_59 or k141_32_14 or k141_33_59 or k141_77_73

16. Adenosylhomocysteinase, EC 3.3.1.1
   S-Adenosyl-L-homocysteine + H2O <-> Adenosine + L-Homocysteine  (cytosol)
   Genes: k141_221_25

17. Cystathionine beta synthase, EC 4.2.1.22
   L-Homocysteine + L-Serine -> L-Cystathionine + H2O  (cytosol)
   Genes: k141_58_90

18. Homocysteine S-methyltransferase, EC 2.1.1.10
   S-Adenosyl-L-methionine + L-Homocysteine -> S-Adenosyl-L-homocysteine + H+ + L-Methionine  (cytosol)
   Genes: k141_119_199 or k141_175_36

19. Methionine g lyase, EC 4.4.1.11
   H2O + L-Methionine -> 2-Oxobutanoate + Methanethiol + Ammonium  (cytosol)
   Genes: k141_23_59 or k141_77_73

20. MS_1
   L-Homocysteine + 5 Methyltetrahydropteroyltri L glutamate C25H36N8O12 <-> Tetrahydropteroyltri L glutamate C24H34N8O12 + L-Methionine  (cytosol)
   Genes: k141_210_48

21. Homocysteine Methyltransferase, EC 2.1.1.10
   L-Homocysteine + S-Methyl-L-methionine -> H+ + 2 L-Methionine  (cytosol)

22. Methionine synthase, EC 2.1.1.13
   5-Methyltetrahydrofolate + L-Homocysteine -> H+ + L-Methionine + 5,6,7,8-Tetrahydrofolate  (cytosol)
   Genes: k141_175_36 or k141_218_67 or (k141_175_36 and k141_218_67)

23. 5 methyltetrahydropteroyltriglutamate homocysteine S methyltransferase, EC 2.1.1.14
   L-Homocysteine + 5 Methyltetrahydropteroyltri L glutamate C25H36N8O12 -> Tetrahydropteroyltri L glutamate C24H34N8O12 + L-Methionine  (cytosol)
   Genes: k141_218_67

24. O succinylhomoserine lyase  H2S, EC 2.5.1.-, 2.5.1.48
   Hydrogen sulfide + O-Succinyl-L-homoserine <-> L-Homocysteine + Succinate + H+  (cytosol)
   Genes: k141_23_59 or k141_77_73

25. O-succinylhomoserine lyase (H2S), EC 2.5.1.-, 2.5.1.48
   Hydrogen sulfide + O-Succinyl-L-homoserine <-> H+ + L-Homocysteine + Succinate  (cytosol)
   Genes: k141_23_59 or k141_33_59 or k141_77_73

26. O acetylhomoserine  thiol  lyase, EC 2.5.1.49
   O Acetyl L homoserine + Hydrogen sulfide -> Acetate + H+ + L-Homocysteine  (cytosol)
   Genes: k141_33_59 or k141_77_73

27. 4,5-dihydroxy-2,3-pentanedione cyclization (spontaneous)
   4,5-dihydroxy-2,3-pentanedione -> (2R,4S)-2-methyl-2,4-dihydroxydihydrofuran-3-one  (cytosol)
   Genes: none (spontaneous)

28. (2R,4S)-2-methyl-2,3,3,4-tetrahydroxytetrahydrofuran synthesis (spontaneous)
   H2O + (2R,4S)-2-methyl-2,4-dihydroxydihydrofuran-3-one -> (2R,4S)-2-methyl-2,3,3,4-tetrahydroxytetrahydrofuran  (cytosol)
   Genes: none (spontaneous)

29. Homoserine O-succinyltransferase, EC 2.3.1.46
   L-Homoserine + Succinyl-CoA -> Coenzyme A + O-Succinyl-L-homoserine  (cytosol)
   Genes: k141_175_41

30. O succinylhomoserine lyase  elimination   reversible, EC 2.5.1.48, 4.2.99.9
   H2O + O-Succinyl-L-homoserine -> 2-Oxobutanoate + H+ + Ammonium + Succinate  (cytosol)
   Genes: k141_23_59 or k141_77_73

31. L-methionine-S-oxide reductase, EC 1.8.4.13, 1.8.4.14
   L-Methionine Sulfoxide + Reduced thioredoxin -> H2O + L-Methionine + Oxidized thioredoxin  (cytosol)
   Genes: k141_55_89 or (k141_143_15 and k141_218_17) or (k141_143_15 and k141_34_6) or (k141_172_215 and k141_218_17) or (k141_172_215 and k141_34_6) or (k141_172_215 and k141_56_9) or (k141_218_17 and k141_55_89) or (k141_34_6 and k141_55_89) or (k141_55_89 and k141_56_9)

32. L-methionine-R-sulfoxide reductase, EC 1.8.4.14
   L-methionine-R-sulfoxide + Reduced thioredoxin -> H2O + L-Methionine + Oxidized thioredoxin  (cytosol)
   Genes: k141_172_163 or k141_218_17 or k141_34_6 or k141_55_89 or (k141_172_163 and k141_218_17) or (k141_172_163 and k141_34_6) or (k141_172_215 and k141_218_17) or (k141_172_215 and k141_34_6) or (k141_172_215 and k141_56_9) or (k141_218_17 and k141_55_89) or (k141_34_6 and k141_55_89) or (k141_55_89 and k141_56_9)

Subsystem: Methionine Metabolism